Squalene and cholesterol synthesis in Limosilactobacillus frumenti
Subsystem of Limosilactobacillus_frumenti_MAG_01_testmultiplegenomes (TheMEMOLab/SalmonMicrobialGenomeAtlas_SMGA), a genome-scale metabolic model of Limosilactobacillus frumenti. It holds 5 reactions and 1 gene.

1. Hydroxymethylglutaryl CoA synthase, EC 2.3.3.10
   Coenzyme A + proton + Hydroxymethylglutaryl-CoA <-> Acetoacetyl-CoA + Acetyl-CoA + Water  (cytosol)
   Genes: Limosilactobacillus_frumenti_MAG_01__testmultiplegenomes.RAST.CDS.360

2. Mevalonate Kinase (ATP) Cytosol
   ATP + (R)-mevalonate -> (R)-5-phosphonatomevalonate(3-) + ADP + proton  (cytosol)

3. Phosphomevalonate Kinase, Cytosol
   (R)-5-phosphonatomevalonate(3-) + ATP -> (R)-5-Diphosphomevalonate + ADP  (cytosol)

4. Diphosphomevalonate Decarboxylase, Cytosol
   (R)-5-Diphosphomevalonate + ATP -> ADP + Carbon dioxide + Isopentenyl diphosphate + hydrogenphosphate  (cytosol)

5. Isopentenyl-Diphosphate D-Isomerase, EC 5.3.3.2
   Isopentenyl diphosphate <-> Dimethylallyl diphosphate  (cytosol)